Oxidative Phosphorylation in Escherichia coli str. K-12 substr. MG1655
Subsystem of eciML1515_batch (ecModels, model), a genome-scale metabolic model of Escherichia coli str. K-12 substr. MG1655. It holds 3 reactions and 1 gene.
The model file names no subsystems; reactions are grouped by the subsystem or pathway that their identifiers have in BiGG, VMH, KEGG or MetaCyc, so a group may be only a fragment of its pathway.

reaction | equation | compartment | EC | gene rule | PMID
NADPH Quinone Reductase (Ubiquinone-8) | H+ + Ubiquinone-8 + NADPH → Ubiquinol-8 + NADP | cytosol | - | mdaB | -
NADPH Quinone Reductase (Menaquinone-8) | H+ + NADPH + Menaquinone 8 → NADP + Menaquinol 8 | cytosol | - | mdaB | -
NADPH Quinone Reductase (2-Demethylmenaquinone-8) | H+ + 2-Demethylmenaquinone 8 + NADPH → NADP + 2-Demethylmenaquinol 8 | cytosol | - | mdaB | -